Sulfur metabolism in an organism or community that the file does not name
Subsystem of bin_19 (msysbio/microbetag), a genome-scale metabolic model of an organism or community that the file does not name. It holds 4 reactions and 3 genes.
The model file names no subsystems; reactions are grouped by the subsystem or pathway that their identifiers have in BiGG, VMH, KEGG or MetaCyc, so a group may be only a fragment of its pathway.

1. adenosine 3',5'-bisphosphate,sulfite:oxidized-thioredoxin oxidoreductase (3'-phosphoadenosine-5'-phosphosulfate -forming), EC 1.8.4.8
   3-phosphoadenylylsulfate + trdrd => Adenosine 3-5-bisphosphate + H+ + Sulfite + trdox  (cytosol)
   Genes: bin_19.peg.1310 or bin_19.peg.2979

2. hydrogen-sulfide:NADP+ oxidoreductase, EC 1.8.1.2, 1.8.2.2
   3 H2O + 3 NADP + H2S <=> 3 NADPH + 3 H+ + Sulfite  (cytosol)
   Genes: bin_19.peg.486

3. hydrogen-sulfide:flavocytochrome c oxidoreductase, EC 1.8.2.3
   2 Cytochrome c3+ + H2S => H+ + S + 2 Cytochrome c2+  (cytosol)

4. rxn40040_c0
   5 H2O + 8 Cytochrome c3+ + H2S2O3 => 2 Sulfate + 11 H+ + 8 Cytochrome c2+  (cytosol)

Genes: bin_19.peg.1310, bin_19.peg.2979, bin_19.peg.486